Fatty Acid Degradation in Photobacterium gaetbulicola Gung47
Subsystem of KBase model GCF_000940995.1, a genome-scale metabolic model of Photobacterium gaetbulicola Gung47. It holds 7 reactions and 16 genes.
The model file names no subsystems; reactions are grouped by the subsystem or pathway that their identifiers have in BiGG, VMH, KEGG or MetaCyc, so a group may be only a fragment of its pathway.

1. (S)-3-Hydroxybutanoyl-CoA:NAD+ oxidoreductase (rxn01451_c0), EC 1.1.1.211, 1.1.1.35
   NAD + (S)-3-Hydroxybutyryl-CoA <-> NADH + H+ + Acetoacetyl-CoA  (cytosol)
   Genes: H744_RS04315 and H744_RS06710 and H744_RS10395 and H744_RS14605 and H744_RS04320

2. Acetyl-CoA:acetyl-CoA C-acetyltransferase (rxn00178_c0), EC 2.3.1.9
   2 Acetyl-CoA <-> CoA + Acetoacetyl-CoA  (cytosol)
   Genes: (H744_RS04335 and H744_RS14600 and H744_RS06715 and H744_RS02905 and H744_RS10390) or (H744_RS04335 and H744_RS14600 and H744_RS06715 and H744_RS02905 and H744_RS02875 and H744_RS10390)

3. acyl-CoA dehydrogenase (octanoyl-CoA) (rxn10011_c0)
   NADH + H+ + (2E)-Octenoyl-CoA -> NAD + Octanoyl-CoA  (cytosol)
   Genes: H744_RS15960

4. acyl-CoA dehydrogenase (tetradecanoyl-CoA) (rxn10014_c0)
   NADH + H+ + (2E)-Tetradecenoyl-CoA -> NAD + Myristoyl-CoA  (cytosol)
   Genes: H744_RS15960

5. (S)-3-Hydroxybutanoyl-CoA 3-epimerase (rxn02345_c0), EC 5.1.2.3
   (S)-3-Hydroxybutyryl-CoA <-> (R)-3-Hydroxybutanoyl-CoA  (cytosol)
   Genes: H744_RS14605 and H744_RS06710 and H744_RS10395

6. (S)-3-Hydroxybutanoyl-CoA hydro-lyase (rxn02167_c0), EC 4.2.1.-, 4.2.1.17, 4.2.1.55
   (S)-3-Hydroxybutyryl-CoA <-> H2O + Crotonyl-CoA  (cytosol)
   Genes: H744_RS10395 and H744_RS06710 and H744_RS16350 and H744_RS14605 and H744_RS04710 and H744_RS00410

7. Butanoyl-CoA:oxygen 2-oxidoreductase (rxn00872_c0), EC 1.3.3.6, 1.3.8.1, 1.3.99.-
   Crotonyl-CoA + FADH2 -> FAD + H+ + Butyryl-CoA  (cytosol)
   Genes: H744_RS04345

Genes: H744_RS04315, H744_RS06710, H744_RS10395, H744_RS14605, H744_RS04320, H744_RS04335, H744_RS14600, H744_RS06715, H744_RS02905, H744_RS10390, H744_RS02875, H744_RS15960, H744_RS04345, H744_RS16350, H744_RS04710, H744_RS00410